modelPtHT (jdtibochab/sensitivityAnalysis): Transport, fatty acids
Organism: Phaeodactylum tricornutum CCAP 1055/1
32 reactions and 1 gene.

reaction | equation | compartment | EC | gene rule | PMID
Fatty acid transport (16:0) | Hexadecanoate (n-C16:0) [chloroplast] -> Hexadecanoate (n-C16:0) [cytosol] | several | - | - | -
Fatty acid transport (18:1(11Z)) | Octadecenoate (n-C18:1) [chloroplast] -> Octadecenoate (n-C18:1) [cytosol] | several | - | - | -
Fatty acid transport (16:1(9Z)) | Hexadecenoate (n-C16:1) [chloroplast] -> Hexadecenoate (n-C16:1) [cytosol] | several | - | - | -
Fatty acid transport (18:0) | Octadecanoate (n-C18:0) [chloroplast] -> Octadecanoate (n-C18:0) [cytosol] | several | - | - | -
Fatty acid transport,C14:0 (Plastid to cytosol) | Tetradecanoate (n-C14:0) [chloroplast] -> Tetradecanoate (n-C14:0) [cytosol] | several | - | - | -
Fatty acid transport,C20:5(5Z,8Z,11Z,14Z,17Z) (Plastid to cytosol) | Timnodonic acid C20:5, n-3 [chloroplast] -> Timnodonic acid C20:5, n-3 [cytosol] | several | - | - | -
Fatty acid transport (20:5(5Z,8Z,11Z,14Z,17Z)) (Cytosol to peroxisome; ATP dependent) | H2O [cytosol] + ATP [cytosol] + Timnodonic acid C20:5, n-3 [cytosol] -> H+ [cytosol] + Phosphate [cytosol] + ADP [cytosol] + Timnodonic acid C20:5, n-3 [peroxisome] | several | - | PHATRDRAFT_22803 | -
Fatty acid transport,C16:3(6Z,9Z,12Z) (Plastid to cytosol) | (6Z,9Z,12Z)-hexadecatrienoate (C16:3) [chloroplast] -> (6Z,9Z,12Z)-hexadecatrienoate (C16:3) [cytosol] | several | - | - | -
Fatty acid transport,C16:4(6Z,9Z,12Z,15Z) (Plastid to cytosol) | (6Z,9Z,12Z,15Z)-hexadecatetraenoate (C16:4) [chloroplast] -> (6Z,9Z,12Z,15Z)-hexadecatetraenoate (C16:4) [cytosol] | several | - | - | -
Fatty acid transport (20:0) (Cytosol to peroxisome; ATP dependent) | H2O [cytosol] + ATP [cytosol] + Arachidic acid [cytosol] -> H+ [cytosol] + Phosphate [cytosol] + ADP [cytosol] + Arachidic acid [peroxisome] | several | - | PHATRDRAFT_22803 | -
ATP-binding Cassette (ABC) TCDB:3.A.1.203.3 | H2O [cytosol] + ATP [cytosol] + Arachidonic acid [cytosol] -> H+ [cytosol] + Phosphate [cytosol] + ADP [cytosol] + Arachidonic acid [peroxisome] | several | - | PHATRDRAFT_22803 | -
Fatty acid transport (22:0) (Cytosol to peroxisome; ATP dependent) | H2O [cytosol] + ATP [cytosol] + Docosanoate (C22:0) [cytosol] -> H+ [cytosol] + Phosphate [cytosol] + ADP [cytosol] + Docosanoate (C22:0) [peroxisome] | several | - | PHATRDRAFT_22803 | -
Fatty acid transport (22:6(4Z,7Z,10Z,13Z,16Z,19Z)) (Cytosol to peroxisome; ATP dependent) | H2O [cytosol] + ATP [cytosol] + Cervonic acid, C22:6 n-3 [cytosol] -> H+ [cytosol] + Phosphate [cytosol] + ADP [cytosol] + Cervonic acid, C22:6 n-3 [peroxisome] | several | - | PHATRDRAFT_22803 | -
Fatty acid transport (24:0) (Cytosol to peroxisome; ATP dependent) | H2O [cytosol] + ATP [cytosol] + Lignoceric acid [cytosol] -> H+ [cytosol] + Phosphate [cytosol] + ADP [cytosol] + Lignoceric acid [peroxisome] | several | - | PHATRDRAFT_22803 | -
(9Z)-octadecenoyl-l-carnitine:carnitine antiport (Cytosol to mitochondira) | L-Carnitine [mitochondrion] + Octadecenoyl carnitine [cytosol] -> L-Carnitine [cytosol] + Octadecenoyl carnitine [mitochondrion] | several | - | - | -
Carnitine acetylcarnitine carrier  peroxisomal | O Acetylcarnitine [peroxisome] + L-Carnitine [cytosol] -> L-Carnitine [peroxisome] + O Acetylcarnitine [cytosol] | several | - | - | -
Carnithine acetylcarnithine carrier  mitochondrial | L-Carnitine [mitochondrion] + O Acetylcarnitine [cytosol] -> L-Carnitine [cytosol] + O Acetylcarnitine [mitochondrion] | several | - | - | -
Octanoyl-l-carnitine:carnitine antiport (Peroxisome to cytosol) | L-octanoylcarnitine [peroxisome] + L-Carnitine [cytosol] -> L-Carnitine [peroxisome] + L-octanoylcarnitine [cytosol] | several | - | - | -
Octanoyl-l-carnitine:carnitine antiport (Cytosol to mitochondira) | L-Carnitine [mitochondrion] + L-octanoylcarnitine [cytosol] -> L-Carnitine [cytosol] + L-octanoylcarnitine [mitochondrion] | several | - | - | -
5Z-octenoyl-l-carnitine:carnitine antiport (Peroxisome to cytosol) | (5Z)-octenoyl-l-carnitine [peroxisome] + L-Carnitine [cytosol] -> L-Carnitine [peroxisome] + (5Z)-octenoyl-l-carnitine [cytosol] | several | - | - | -
5Z-octenoyl-l-carnitine:carnitine antiport (Cytosol to mitochondira) | L-Carnitine [mitochondrion] + (5Z)-octenoyl-l-carnitine [cytosol] -> L-Carnitine [cytosol] + (5Z)-octenoyl-l-carnitine [mitochondrion] | several | - | - | -
Hexadecanoyl-l-carnitine:carnitine antiport (Cytosol to mitochondira) | L-Carnitine [mitochondrion] + L-Palmitoylcarnitine [cytosol] -> L-Carnitine [cytosol] + L-Palmitoylcarnitine [mitochondrion] | several | - | - | -
Octadecanoyl-l-carnitine:carnitine antiport (Cytosol to mitochondira) | L-Carnitine [mitochondrion] + Stearoylcarnitine [cytosol] -> L-Carnitine [cytosol] + Stearoylcarnitine [mitochondrion] | several | - | - | -
(9Z,12Z)-octadecadienoyl-l-carnitine:carnitine antiport (Cytosol to mitochondira) | L-Carnitine [mitochondrion] + Linoleyl carnitine [cytosol] -> L-Carnitine [cytosol] + Linoleyl carnitine [mitochondrion] | several | - | - | -
(6Z,9Z,12Z)-octadecatrienoyl-l-carnitine:carnitine antiport (Cytosol to mitochondira) | L-Carnitine [mitochondrion] + Gamma-linolenyl carnitine [cytosol] -> L-Carnitine [cytosol] + Gamma-linolenyl carnitine [mitochondrion] | several | - | - | -
(9Z,12Z,15Z)-octadecatrienoyl-l-carnitine:carnitine antiport (Cytosol to mitochondira) | L-Carnitine [mitochondrion] + Alpha-linolenyl carnitine [cytosol] -> L-Carnitine [cytosol] + Alpha-linolenyl carnitine [mitochondrion] | several | - | - | -
Tetradecanoyl-l-carnitine:carnitine antiport (Cytosol to mitochondira) | L-Carnitine [mitochondrion] + Tetradecanoyl carnitine [cytosol] -> L-Carnitine [cytosol] + Tetradecanoyl carnitine [mitochondrion] | several | - | - | -
(9Z)-hexadecenoyl-l-carnitine:carnitine antiport (Cytosol to mitochondira) | L-Carnitine [mitochondrion] + Hexadecenoyl carnitine [cytosol] -> L-Carnitine [cytosol] + Hexadecenoyl carnitine [mitochondrion] | several | - | - | -
(9Z,12Z)-hexadecadienoyl-l-carnitine:carnitine antiport (Cytosol to mitochondira) | L-Carnitine [mitochondrion] + (9Z,12Z)-hexadecadienoyl-l-carnitine [cytosol] -> L-Carnitine [cytosol] + (9Z,12Z)-hexadecadienoyl-l-carnitine [mitochondrion] | several | - | - | -
(6Z,9Z,12Z)-hexadecatrienoyl-l-carnitine:carnitine antiport (Cytosol to mitochondira) | L-Carnitine [mitochondrion] + (6Z,9Z,12Z)-hexadecatrienoyl-l-carnitine [cytosol] -> L-Carnitine [cytosol] + (6Z,9Z,12Z)-hexadecatrienoyl-l-carnitine [mitochondrion] | several | - | - | -
(6Z,9Z,12Z,15Z)-hexadecatetrenoyl-l-carnitine:carnitine antiport (Cytosol to mitochondira) | L-Carnitine [mitochondrion] + (6Z,9Z,12Z,15Z)-hexadecatetrenoyl-l-carnitine [cytosol] -> L-Carnitine [cytosol] + (6Z,9Z,12Z,15Z)-hexadecatetrenoyl-l-carnitine [mitochondrion] | several | - | - | -
Fatty acid transport,C16:2(9Z,12Z) (Plastid to cytosol) | (9Z,12Z)-hexadecadienoate [chloroplast] <-> (9Z,12Z)-hexadecadienoate [cytosol] | several | - | - | -